No description (dengxiao01/model_contorl): genome-scale metabolic model of Methanospirillum hungatei JF-1
File rhea_METHJ.COBRA-sbml3.xml in the GitHub repository dengxiao01/model_contorl.
Description: No description
Organism: Methanospirillum hungatei JF-1 (strain ATCC 27890 / DSM 864 / NBRC 100397 / JF-1) (Strain: ATCC 27890 / DSM 864 / NBRC 100397 / JF-1)
Lineage: Archaea, Euryarchaeota, Stenosarchaea group, Methanomicrobia, Methanomicrobiales, Methanospirillaceae, Methanospirillum

The model has 138 reactions, 268 metabolites and 115 genes. Metabolites by compartment: generic compartment 1 268.
The model file names no subsystems; reactions are grouped by the subsystem or pathway that their identifiers have in BiGG, VMH, KEGG or MetaCyc, so a group may be only a fragment of its pathway.

Subsystems (reactions, genes):
- Reactions with no subsystem: 51, 45
- Cofactor and Prosthetic Group Biosynthesis: 8, 8
- Nucleotide Salvage Pathway: 6, 5
- Arginine and proline metabolism: 5, 5
- Histidine metabolism: 4, 4
- Glycolysis / Gluconeogenesis: 4, 5
- Purine and Pyrimidine Biosynthesis: 4, 4
- Glycerophospholipid metabolism: 3, 3
- Pantothenate and CoA biosynthesis: 3, 3
- nucleoside and nucleotide degradation (archaea): 3, 1
- Lipid & Cell Wall Metabolism: 2, 2
- Phenylalanine, tyrosine and tryptophan biosynthesis: 2, 2
- Amino acid metabolism: Lysine biosynthesis: 2, 2
- NADPH repair (prokaryotes): 2, 1
- Purine metabolism: 2, 2
- Valine, leucine, and isoleucine metabolism: 2, 2
- Tyrosine, Tryptophan, and Phenylalanine Metabolism: 2, 2
- Folate Metabolism: 2, 1
- Methane metabolism: 2, 2
- Riboflavin metabolism: 2, 2
- Glutamate metabolism: 1, 1
- Alternate Carbon Metabolism: 1, 1
- Glycolysis/Gluconeogenesis/Entner-Doudoroff pathway: 1, 1
- Tyrosine metabolism: 1, 1
- Methanogenesis: 1, 1
- Cofactor biosynthesis: Thiamine (B1): 1, 1
- Lysine biosynthesis: 1, 1
- Pentose phosphate pathway: 1, 1
- Pyrimidine metabolism: 1, 1
- coenzyme M biosynthesis II: 1, 1
- S-methyl-5'-thioadenosine degradation III: 1, 1
- NADH repair (prokaryotes): 1, 1
- NADH repair: 1, 1
- 6-hydroxymethyl-dihydropterin diphosphate biosynthesis II (Methanocaldococcus): 1, 1
- Thiamine metabolism: 1, 1
- thiamine diphosphate biosynthesis I (E. coli): 1, 1
- Pyruvate metabolism/TCA Reactions: 1, 1
- molybdenum cofactor biosynthesis: 1, 1
- pyridoxal 5'-phosphate biosynthesis II: 1, 1
- Biomass and maintenance functions: 1, 1
- Porphyrin and chlorophyll metabolism: 1, 1
- factor 420 biosynthesis: 1, 1
- Glycine and Serine Metabolism: 1, 1
- Methionine Metabolism: 1, 1
- Vitamins & Cofactor Biosynthesis: 1, 1
- Nicotinate and nicotinamide metabolism: 1, 1
- ROS Detoxification: 1, 1